. (ModelSEED/MicrobiomeNotebooks): Fatty Acid Degradation
Organism: Bilophila wadsworthia ATCC 49260
9 reactions and 2 genes.
The model file names no subsystems; reactions are grouped by the subsystem or pathway that their identifiers have in BiGG, VMH, KEGG or MetaCyc, so a group may be only a fragment of its pathway.

- FAD + H+ + Octanoyl-CoA <=> FADH2 + (2E)-Octenoyl-CoA in the cytosol. Octanoyl-CoA:oxygen 2-oxidoreductase (EC 1.3.3.6, 1.3.99.-, 1.3.99.13), encoded by MLHPCA_21080.
- FAD + H+ + Lauroyl-CoA <=> FADH2 + (2E)-Dodecenoyl-CoA in the cytosol. Lauroyl-CoA:(acceptor) 2,3-oxidoreductase (EC 1.3.3.6, 1.3.99.-, 1.3.99.13), encoded by MLHPCA_21080.
- 2 Acetyl-CoA <=> CoA + Acetoacetyl-CoA in the cytosol. Acetyl-CoA:acetyl-CoA C-acetyltransferase (EC 2.3.1.9), encoded by MLHPCA_21070.
- FAD + H+ + Decanoyl-CoA <=> FADH2 + (2E)-Decenoyl-CoA in the cytosol. Decanoyl-CoA:(acceptor) 2,3-oxidoreductase (EC 1.3.3.6, 1.3.99.-, 1.3.99.13), encoded by MLHPCA_21080.
- FAD + H+ + Glutaryl-CoA => CO2 + Crotonyl-CoA + FADH2 in the cytosol. Glutaryl-CoA:(acceptor) 2,3-oxidoreductase (decarboxylating) (EC 1.3.99.7), encoded by MLHPCA_21080.
- Crotonyl-CoA + FADH2 => FAD + H+ + Butyryl-CoA in the cytosol. Butanoyl-CoA:oxygen 2-oxidoreductase (EC 1.3.3.6, 1.3.8.1, 1.3.99.-), encoded by MLHPCA_21080 or MLHPCA_21080.
- FAD + H+ + Myristoyl-CoA <=> FADH2 + (2E)-Tetradecenoyl-CoA in the cytosol. Tetradecanoyl-CoA:(acceptor) 2,3-oxidoreductase (EC 1.3.3.6, 1.3.99.-, 1.3.99.13), encoded by MLHPCA_21080.
- FAD + H+ + Palmitoyl-CoA <=> FADH2 + (2E)-Hexadecenoyl-CoA in the cytosol. Palmitoyl-CoA:oxygen 2-oxidoreductase (EC 1.3.3.6, 1.3.8.9, 1.3.99.-), encoded by MLHPCA_21080.
- FAD + H+ + Hexanoyl-CoA <=> FADH2 + (2E)-Hexenoyl-CoA in the cytosol. Hexanoyl-CoA:(acceptor) 2,3-oxidoreductase (EC 1.3.3.6, 1.3.8.1, 1.3.99.-), encoded by MLHPCA_21080.